A KEGG organism pathway
Organism: Bombiscardovia nodaiensis (Prokaryotes > Bacteria > Actinomycetota > Bombiscardovia)
Genes are placed on KEGG's reference pathway by orthology. The organism may not use every step.
Only part of this genome's gene assignments is listed here.

Reaction sequence 1 (genes listed for only part of it):
Step 1: IMP => Xanthosine 5'-phosphate. IMP + NAD+ + H2O <=> Xanthosine 5'-phosphate + NADH + H+ (R01130, EC 1.1.1.205). Catalysed by IMP dehydrogenase: guaB (KIM372_05460).
Step 2: Xanthosine 5'-phosphate => GMP. ATP + Xanthosine 5'-phosphate + Ammonia <=> AMP + Diphosphate + GMP (R01230, EC 6.3.5.2). Catalysed by GMP synthase (glutamine-hydrolysing): guaA (KIM372_08360). Alternatively: ATP + Xanthosine 5'-phosphate + L-Glutamine + H2O <=> AMP + Diphosphate + GMP + L-Glutamate (R01231, EC 6.3.5.2). Catalysed by GMP synthase (glutamine-hydrolysing): guaA.
Step 3: GMP <=> GDP. ATP + GMP <=> ADP + GDP (R00332, EC 2.7.4.8). Catalysed by guanylate kinase: gmk (KIM372_06380).
Step 4: GDP <=> GTP. Reaction R00330.

Reaction sequence 2 (genes listed for only part of it):
Step 1: ADP => dADP. dADP + Thioredoxin disulfide + H2O <=> Thioredoxin + ADP (R02017, EC 1.17.4.1). Catalysed by ribonucleoside-diphosphate reductase alpha chain: nrdE (KIM372_03140); ribonucleoside-diphosphate reductase beta chain: nrdF (KIM372_03150).
Step 2: dADP <=> dATP. Reaction R01137.
Step 3: New starting compound: GDP => dGDP. dGDP + Thioredoxin disulfide + H2O <=> GDP + Thioredoxin (R02019, EC 1.17.4.1). Catalysed by ribonucleoside-diphosphate reductase alpha chain: nrdE; ribonucleoside-diphosphate reductase beta chain: nrdF.
Step 4: dGDP <=> dGTP. Reaction R01857.
Step 5: New starting compound: CDP => dCDP. dCDP + Thioredoxin disulfide + H2O <=> Thioredoxin + CDP (R02024, EC 1.17.4.1). Catalysed by ribonucleoside-diphosphate reductase alpha chain: nrdE; ribonucleoside-diphosphate reductase beta chain: nrdF.
Step 6: dCDP <=> dCTP. Reaction R02326.
Step 7: New starting compound: UDP <=> dUDP. dUDP + Thioredoxin disulfide + H2O <=> Thioredoxin + UDP (R02018, EC 1.17.4.1). Catalysed by ribonucleoside-diphosphate reductase alpha chain: nrdE; ribonucleoside-diphosphate reductase beta chain: nrdF.
Step 8: dUDP <=> dUTP. Reaction R02331.

Reaction sequence 3 (genes listed for only part of it):
Step 1: UDP <=> dUDP. Reaction R02018 (nrdE, nrdF), as in step 7 of reaction sequence 2.
Step 2: dUDP <=> dUTP. Reaction R02331.
Step 3: dUTP => dUMP. dUTP + H2O <=> dUMP + Diphosphate (R02100, EC 3.6.1.23). Catalysed by dUTP diphosphatase: dut (KIM372_10610).
Step 4: dUMP => dTMP. dUMP + 5,10-Methylenetetrahydrofolate <=> Dihydrofolate + dTMP (R02101, EC 2.1.1.45). Catalysed by thymidylate synthase: thyA (KIM372_04840).
Step 5: dTMP => dTDP. ATP + dTMP <=> ADP + dTDP (R02094, EC 2.7.4.9). Catalysed by dTMP kinase: KIM372_16520.
Step 6: dTDP <=> dTTP. Reaction R02093.

Reaction sequence 4 (genes listed for only part of it):
Step 1: AMP => IMP. Reaction R00181.
Step 2: IMP => Inosine. IMP + H2O <=> Inosine + Orthophosphate (R01126, EC 3.1.3.5). Catalysed by 5'-nucleotidase: KIM372_10110.
Step 3: From the substrate of step 1: AMP => Adenosine. AMP + H2O <=> Adenosine + Orthophosphate (R00183, EC 3.1.3.5). Catalysed by 5'-nucleotidase: KIM372_10110.
Step 4: Adenosine => Inosine. Adenosine + H2O <=> Inosine + Ammonia (R01560, EC 3.5.4.4). Catalysed by purine-nucleoside/S-methyl-5'-thioadenosine phosphorylase / adenosine deaminase: KIM372_02870.
Step 5: Inosine <=> Hypoxanthine. Inosine + Orthophosphate <=> Hypoxanthine + alpha-D-Ribose 1-phosphate (R01863, EC 2.4.2.1). Catalysed by purine-nucleoside/S-methyl-5'-thioadenosine phosphorylase / adenosine deaminase: KIM372_02870.
Step 6: Hypoxanthine => Xanthine. Reaction R01768 or R01769.
Step 7: Xanthine => Urate. Reaction R02103 or R02107.

Reaction sequence 5 (genes listed for only part of it):
Step 1: IMP => N6-(1,2-Dicarboxyethyl)-AMP. GTP + IMP + L-Aspartate <=> GDP + Orthophosphate + N6-(1,2-Dicarboxyethyl)-AMP (R01135, EC 6.3.4.4). Catalysed by adenylosuccinate synthase: purA (KIM372_17500).
Step 2: N6-(1,2-Dicarboxyethyl)-AMP => AMP. N6-(1,2-Dicarboxyethyl)-AMP <=> Fumarate + AMP (R01083, EC 4.3.2.2). Catalysed by adenylosuccinate lyase: purB (KIM372_06480).
Step 3: AMP <=> ADP. ATP + AMP <=> 2 ADP (R00127, EC 2.7.4.3). Catalysed by adenylate kinase: adk (KIM372_03710).
Step 4: ADP <=> ATP. Reaction R00331.

Reaction sequence 6 (genes listed for only part of it):
Step 1: UMP <=> UDP. ATP + UMP <=> ADP + UDP (R00158, EC 2.7.4.22). Catalysed by uridylate kinase: pyrH (KIM372_09110).
Step 2: UDP <=> UTP. Reaction R00156.
Step 3: UTP => CTP. ATP + UTP + Ammonia <=> ADP + Orthophosphate + CTP (R00571, EC 6.3.4.2). Catalysed by CTP synthase: pyrG (KIM372_08630). Alternatively: ATP + UTP + L-Glutamine + H2O <=> ADP + Orthophosphate + CTP + L-Glutamate (R00573, EC 6.3.4.2). Catalysed by CTP synthase: pyrG.
Step 4: CTP <=> CDP. Reaction R00570.

Reaction sequence 7 (genes listed for only part of it):
Step 1: GMP => Guanosine. GMP + H2O <=> Guanosine + Orthophosphate (R01227, EC 3.1.3.5). Catalysed by 5'-nucleotidase: KIM372_10110.
Step 2: Guanosine <=> Guanine. Guanosine + Orthophosphate <=> Guanine + alpha-D-Ribose 1-phosphate (R02147, EC 2.4.2.1). Catalysed by purine-nucleoside/S-methyl-5'-thioadenosine phosphorylase / adenosine deaminase: KIM372_02870.
Step 3: Guanine => Xanthine. Reaction R01676.
Step 4: Xanthine => Urate. Reaction R02103 or R02107.

Further reactions:
Adenine <=> AMP. AMP + Diphosphate <=> Adenine + 5-Phospho-alpha-D-ribose 1-diphosphate (R00190, EC 2.4.2.7). Catalysed by adenine phosphoribosyltransferase: apt (KIM372_09450).
Adenine => Hypoxanthine. Adenine + H2O <=> Hypoxanthine + Ammonia (R01244, EC 3.5.4.2). Catalysed by adenine deaminase: add (KIM372_08930).
Hypoxanthine => IMP. IMP + Diphosphate <=> Hypoxanthine + 5-Phospho-alpha-D-ribose 1-diphosphate (R01132, EC 2.4.2.8). Catalysed by hypoxanthine phosphoribosyltransferase: hprT (KIM372_05170).
GMP => IMP. IMP + Ammonia + NADP+ <=> GMP + NADPH + H+ (R01134, EC 1.7.1.7). Catalysed by GMP reductase: guaC (KIM372_16630).
dGTP => Deoxyguanosine. dGTP + H2O <=> Deoxyguanosine + Triphosphate (R01856, EC 3.1.5.1). Catalysed by dGTPase: KIM372_05810.
dGMP => Deoxyguanosine. dGMP + H2O <=> Deoxyguanosine + Orthophosphate (R01968, EC 3.1.3.5). Catalysed by 5'-nucleotidase: KIM372_10110.
Guanine => GMP. GMP + Diphosphate <=> Guanine + 5-Phospho-alpha-D-ribose 1-diphosphate (R01229, EC 2.4.2.22, 2.4.2.8). Catalysed by hypoxanthine phosphoribosyltransferase: hprT; xanthine phosphoribosyltransferase: xpt (KIM372_08420).
dGMP <=> dGDP. ATP + dGMP <=> ADP + dGDP (R02090, EC 2.7.4.8). Catalysed by guanylate kinase: gmk.
Uracil => UMP. UMP + Diphosphate <=> Uracil + 5-Phospho-alpha-D-ribose 1-diphosphate (R00966, EC 2.4.2.9). Catalysed by uracil phosphoribosyltransferase: upp (KIM372_16950).
UMP => Uridine. UMP + H2O <=> Uridine + Orthophosphate (R00963, EC 3.1.3.5). Catalysed by 5'-nucleotidase: KIM372_10110.
Uridine => Uracil. Uridine + H2O <=> Uracil + D-Ribose (R01080, EC 3.2.2.3). Catalysed by inosine/uridine nucleosidase: rihB2 (KIM372_05320).
CMP => Cytidine. CMP + H2O <=> Cytidine + Orthophosphate (R00511, EC 3.1.3.5). Catalysed by 5'-nucleotidase: KIM372_10110.
dUMP => dUDP. ATP + dUMP <=> ADP + dUDP (R02098, EC 2.7.4.9). Catalysed by dTMP kinase: KIM372_16520.
dUMP => Deoxyuridine. dUMP + H2O <=> Deoxyuridine + Orthophosphate (R02102, EC 3.1.3.5). Catalysed by 5'-nucleotidase: KIM372_10110.
dCMP => Deoxycytidine. dCMP + H2O <=> Deoxycytidine + Orthophosphate (R01664, EC 3.1.3.5). Catalysed by 5'-nucleotidase: KIM372_10110.
dCTP => dUTP. dCTP + H2O <=> dUTP + Ammonia (R02325, EC 3.5.4.13). Catalysed by dCTP deaminase: dcd (KIM372_17540).
dTMP => Thymidine. dTMP + H2O <=> Thymidine + Orthophosphate (R01569, EC 3.1.3.5). Catalysed by 5'-nucleotidase: KIM372_10110.
dTTP => dTMP. dTTP + H2O <=> dTMP + Diphosphate (R11323, EC 3.6.1.-). Catalysed by nucleoside triphosphate pyrophosphatase: maf (KIM372_15650).
Inosine => Hypoxanthine. Inosine + H2O <=> Hypoxanthine + D-Ribose (R01770, EC 3.2.2.2). Catalysed by inosine/uridine nucleosidase: rihB2.
Adenosine <=> Adenine. Adenosine + Orthophosphate <=> Adenine + alpha-D-Ribose 1-phosphate (R01561, EC 2.4.2.1). Catalysed by purine-nucleoside/S-methyl-5'-thioadenosine phosphorylase / adenosine deaminase: KIM372_02870.
Xanthine => Xanthosine 5'-phosphate. Xanthosine 5'-phosphate + Diphosphate <=> Xanthine + 5-Phospho-alpha-D-ribose 1-diphosphate (R02142, EC 2.4.2.22, 2.4.2.8). Catalysed by hypoxanthine phosphoribosyltransferase: hprT; xanthine phosphoribosyltransferase: xpt.
Xanthosine 5'-phosphate => Xanthosine. Xanthosine 5'-phosphate + H2O <=> Xanthosine + Orthophosphate (R02719, EC 3.1.3.5). Catalysed by 5'-nucleotidase: KIM372_10110.
ATP => dATP. ATP + Formate <=> dATP + CO2 + H2O (R11634, EC 1.1.98.6). Catalysed by ribonucleoside-triphosphate reductase (formate): nrdD (KIM372_15040).
GTP => dGTP. GTP + Formate <=> dGTP + CO2 + H2O (R11633, EC 1.1.98.6). Catalysed by ribonucleoside-triphosphate reductase (formate): nrdD.
UTP => UMP. UTP + H2O <=> UMP + Diphosphate (R00662, EC 3.6.1.-). Catalysed by nucleoside triphosphate pyrophosphatase: maf.
UTP => dUTP. UTP + Formate <=> dUTP + CO2 + H2O (R11635, EC 1.1.98.6). Catalysed by ribonucleoside-triphosphate reductase (formate): nrdD.
CTP => CMP. CTP + H2O <=> CMP + Diphosphate (R00515, EC 3.6.1.-). Catalysed by nucleoside triphosphate pyrophosphatase: maf.
CTP => dCTP. CTP + Formate <=> dCTP + CO2 + H2O (R11636, EC 1.1.98.6). Catalysed by ribonucleoside-triphosphate reductase (formate): nrdD.
XTP => Xanthosine 5'-phosphate. XTP + H2O <=> Xanthosine 5'-phosphate + Diphosphate (R02720, EC 3.6.1.66). Catalysed by XTP/dITP diphosphohydrolase: KIM372_13940.
dITP => 2'-Deoxyinosine 5'-phosphate. dITP + H2O <=> 2'-Deoxyinosine 5'-phosphate + Diphosphate (R03531, EC 3.6.1.66). Catalysed by XTP/dITP diphosphohydrolase: KIM372_13940.
2'-Deoxyinosine 5'-phosphate => Deoxyinosine. 2'-Deoxyinosine 5'-phosphate + H2O <=> Deoxyinosine + Orthophosphate (R12958, EC 3.1.3.5). Catalysed by 5'-nucleotidase: KIM372_10110.
dAMP <=> dADP. ATP + dAMP <=> ADP + dADP (R01547, EC 2.7.4.3). Catalysed by adenylate kinase: adk.
dAMP => Deoxyadenosine. dAMP + H2O <=> Deoxyadenosine + Orthophosphate (R02088, EC 3.1.3.5). Catalysed by 5'-nucleotidase: KIM372_10110.

This pathway is Nucleotide metabolism - Bombiscardovia nodaiensis.
KEGG pathway bnk01232
Class: Pathway map
